One subsystem of iCTH665 (maranasgroup/iCTH669), a genome-scale metabolic model of an organism or community that the file does not name: 8 reactions and 4 genes.
The model file names no subsystems; reactions are grouped by the subsystem or pathway that their identifiers have in BiGG, VMH, KEGG or MetaCyc, so a group may be only a fragment of its pathway.

reaction | equation | compartment | EC | gene rule | PMID
Dihydropteroate synthase | ABEE_c + 6 hydroxymethyl dihydropterin c → Dihydropteroate_c + H2O_c | cytosol | 2.5.1.15 | GenBank_dihydropteroate_synthase_Clo1313_0168 | -
GTP 7,8-8,9-dihydrolase Folate biosynthesis EC:3.5.4.16 | GTP_c + H2O_c + H plus c → Formamidopyrimidine nucleoside triphosphate | cytosol | 3.5.4.16 | GenBank_GTP_cyclohydrolase_I_Clo1313_2876 | -
Formamidopyrimidine nucleoside triphosphate 7,8-8,9-dihydrolase Folate biosynthesis EC:3.5.4.16 | Formamidopyrimidine nucleoside triphosphate + H2O_c → 2,5-Diaminopyrimidine nucleoside triphosphate + Formate_c + H plus c | cytosol | 3.5.4.16 | GenBank_GTP_cyclohydrolase_I_Clo1313_2876 | -
2,5-Diaminopyrimidine nucleoside triphosphate mutase | 2,5-Diaminopyrimidine nucleoside triphosphate ⇌ 2,5-Diamino-6-(5'-triphosphoryl-3',4'-trihydroxy-2'-oxopentyl)- amino-4-oxopyrimidine | cytosol | 3.5.4.16 | GenBank_GTP_cyclohydrolase_I_Clo1313_2876 | -
5,6,7,8-Tetrahydrofolate:NAD+ oxidoreductase | Folate_c + 2 H plus c + 2 NADH_c → 2 NAD_c + Tetrahydrofolate_c | cytosol | 1.5.1.3 | GenBank_dihydrofolate_reductase_region_Clo1313_1031 | -
Dihydrofolate:NAD+ oxidoreductase | Dihydrofolate_c + NAD_c → Folate_c + H plus c + NADH_c | cytosol | 1.5.1.3 | GenBank_dihydrofolate_reductase_region_Clo1313_1031 | -
5,6,7,8-Tetrahydrofolate:NADP+ oxidoreductase | Folate_c + 2 H plus c + 2 NADPH_c → 2 NADP_c + Tetrahydrofolate_c | cytosol | 1.5.1.3 | GenBank_dipicolinate_synthase_subunit_A_Clo1313_1801 or GenBank_dihydrofolate_reductase_region_Clo1313_1031 | -
2-Amino-4-hydroxy-6-(erythro-1,2,3-trihydroxypropyl) dihydropteridine triphosphate 7,8-8,9-dihydrolase Folate biosynthesis EC:3.5.4.16 | 7 8 Dihydroneopterin 3 triphosphate c + H2O_c → 2,5-Diamino-6-(5'-triphosphoryl-3',4'-trihydroxy-2'-oxopentyl)- amino-4-oxopyrimidine | cytosol | 3.5.4.16 | GenBank_GTP_cyclohydrolase_I_Clo1313_2876 | -

Subsystem: Folate biosynthesis